Zeatin biosynthesis in Thermotoga naphthophila (strain ATCC BAA-489 / DSM 13996 / JCM 10882 / RKU-10)
Subsystem of Path2Models BMID000000140794, a genome-scale metabolic model of Thermotoga naphthophila (strain ATCC BAA-489 / DSM 13996 / JCM 10882 / RKU-10). It holds 1 reaction and 1 gene.
The model assigns no subsystems; reactions are grouped by the KEGG pathway of their KEGG reaction, so a group may be only a fragment of its pathway. Arrows are two-way because the pipeline did not curate directions.

- Dimethylallyl diphosphate + polynucleotide ⇌ diphosphate(3-) + tRNA containing 6-isopentenyladenosine in the intracellular. delta2-isopentenyl-diphosphate:tRNA isopentenyltransferase (EC 2.5.1.75, 2.5.1.8), encoded by Tnap_0305.